Pantothenate and CoA biosynthesis in Lacticaseibacillus thailandensis DSM 22698 = JCM 13996
Subsystem of Lactobacillus thailandensis DSM 22698 = JCM 13996 (Tjmoutinho/Lactobacillus), a genome-scale metabolic model of Lacticaseibacillus thailandensis DSM 22698 = JCM 13996. It holds 11 reactions and 6 genes.
The model file names no subsystems; reactions are grouped by the subsystem or pathway that their identifiers have in BiGG, VMH, KEGG or MetaCyc, so a group may be only a fragment of its pathway.

- ATP + PAN <=> ADP + H+ + 4-phosphopantothenate in the cytosol. ATP:pantothenate 4'-phosphotransferase (EC 2.7.1.33), encoded by 1423810_._4_._peg_._1000 or 1423810_._4_._peg_._1000.
- CTP + L-Cysteine + 4-phosphopantothenate => PPi + CMP + 2 H+ + (R)-4'-Phosphopantothenoyl-L-cysteine in the cytosol. (R)-4'-Phosphopantothenate:L-cysteine ligase (EC 6.3.2.5), encoded by 1423810_._4_._peg_._1052.
- ATP + N-Pantothenoylcysteine <=> ADP + H+ + (R)-4'-Phosphopantothenoyl-L-cysteine in the cytosol. ATP:pantothenate 4'-phosphotransferase (EC 2.7.1.33), encoded by 1423810_._4_._peg_._1000.
- H+ + (R)-4'-Phosphopantothenoyl-L-cysteine => CO2 + Phosphopantetheine in the cytosol. N-[(R)-4'-Phosphopantothenoyl]-L-cysteine carboxy-lyase (EC 4.1.1.36), encoded by 1423810_._4_._peg_._1052 and 1423810_._4_._peg_._1052.
- ATP + Phosphopantetheine <=> PPi + Dephospho-CoA in the cytosol. ATP:pantetheine-4'-phosphate adenylyltransferase (EC 2.7.7.3), encoded by 1423810_._4_._peg_._293.
- ATP + Dephospho-CoA => ADP + CoA + H+ in the cytosol. ATP:dephospho-CoA 3'-phosphotransferase (EC 2.7.1.24), encoded by 1423810_._4_._peg_._632.
- ATP + Pantetheine <=> ADP + H+ + Phosphopantetheine in the cytosol. ATP:pantothenate 4'-phosphotransferase (EC 2.7.1.33, 2.7.1.34), encoded by 1423810_._4_._peg_._1000.
- ATP + L-Cysteine + 4-phosphopantothenate => PPi + AMP + 2 H+ + (R)-4'-Phosphopantothenoyl-L-cysteine in the cytosol. (R)-4'-Phosphopantothenate:L-cysteine ligase (EC 6.3.2.5, 6.3.2.51), encoded by 1423810_._4_._peg_._1052.
- NADP + Pantoate <=> NADPH + H+ + 2-Dehydropantoate in the cytosol. (R)-Pantoate:NADP+ 2-oxidoreductase (EC 1.1.1.169), encoded by 1423810_._4_._peg_._1472 or 1423810_._4_._peg_._1472.
- H2O + 3-Methyl-2-oxobutanoate + 5-10-Methylenetetrahydrofolate <=> Tetrahydrofolate + 2-Dehydropantoate in the cytosol. 5,10-Methylenetetrahydrofolate:3-methyl-2-oxobutanoate hydroxymethyltransferase (EC 2.1.2.11), encoded by 1423810_._4_._peg_._672.
- CoA + apo-ACP => Adenosine 3-5-bisphosphate + ACP in the cytosol. CoA:apo-[acyl-carrier-protein] pantetheinephosphotransferase (EC 2.7.8.-, 2.7.8.7), no gene assigned.